Pathway: Biotin metabolism - Enterobacter sp. PGRG2
KEGG pathway enj00780
Organism: Enterobacter sp. PGRG2 (Prokaryotes > Bacteria > Enterobacteria > Enterobacter)
Projected from a reference pathway through KEGG orthologs, so not all of it need apply to this organism.
Class: Metabolism > Metabolism of cofactors and vitamins

[Pimeloyl-ACP biosynthesis, BioC-BioH pathway, malonyl-ACP => pimeloyl-ACP (module M00572, complete in this genome)]
1) Malonyl-[acyl-carrier protein] => Malonyl-[acp] methyl ester. S-Adenosyl-L-methionine + Malonyl-[acyl-carrier protein] <=> S-Adenosyl-L-homocysteine + Malonyl-[acp] methyl ester (R09543, EC 2.1.1.197). Catalysed by malonyl-CoA O-methyltransferase: bioC (QRD42_11460).
2) Malonyl-[acp] methyl ester => 3-Ketoglutaryl-[acp] methyl ester. Malonyl-[acp] methyl ester + Malonyl-[acyl-carrier protein] <=> 3-Ketoglutaryl-[acp] methyl ester + CO2 + Acyl-carrier protein (R10115, EC 2.3.1.179, 2.3.1.41). Catalysed by 3-oxoacyl-[acyl-carrier-protein] synthase I: fabB (QRD42_18510); 3-oxoacyl-[acyl-carrier-protein] synthase II: fabF (QRD42_12980).
3) 3-Ketoglutaryl-[acp] methyl ester => 3-Hydroxyglutaryl-[acp] methyl ester. 3-Ketoglutaryl-[acp] methyl ester + NADPH + H+ <=> 3-Hydroxyglutaryl-[acp] methyl ester + NADP+ (R10116, EC 1.1.1.100). Catalysed by 3-oxoacyl-[acyl-carrier protein] reductase: fabG (QRD42_12970).
4) 3-Hydroxyglutaryl-[acp] methyl ester => Enoylglutaryl-[acp] methyl ester. 3-Hydroxyglutaryl-[acp] methyl ester <=> Enoylglutaryl-[acp] methyl ester + H2O (R10117, EC 4.2.1.59). Catalysed by 3-hydroxyacyl-[acyl-carrier-protein] dehydratase: fabZ (QRD42_08790).
5) Enoylglutaryl-[acp] methyl ester => Glutaryl-[acp] methyl ester. Enoylglutaryl-[acp] methyl ester + NADPH + H+ <=> Glutaryl-[acp] methyl ester + NADP+ (R10118, EC 1.3.1.10). Catalysed by enoyl-[acyl-carrier protein] reductase I: fabI (QRD42_15320).
6) Glutaryl-[acp] methyl ester => 3-Ketopimeloyl-[acp] methyl ester. Glutaryl-[acp] methyl ester + Malonyl-[acyl-carrier protein] <=> 3-Ketopimeloyl-[acp] methyl ester + CO2 + Acyl-carrier protein (R10119, EC 2.3.1.179, 2.3.1.41). Catalysed by 3-oxoacyl-[acyl-carrier-protein] synthase I: fabB; 3-oxoacyl-[acyl-carrier-protein] synthase II: fabF.
7) 3-Ketopimeloyl-[acp] methyl ester => 3-Hydroxypimeloyl-[acp] methyl ester. 3-Ketopimeloyl-[acp] methyl ester + NADPH + H+ <=> 3-Hydroxypimeloyl-[acp] methyl ester + NADP+ (R10120, EC 1.1.1.100). Catalysed by 3-oxoacyl-[acyl-carrier protein] reductase: fabG.
8) 3-Hydroxypimeloyl-[acp] methyl ester => Enoylpimeloyl-[acp] methyl ester. 3-Hydroxypimeloyl-[acp] methyl ester <=> Enoylpimeloyl-[acp] methyl ester + H2O (R10121, EC 4.2.1.59). Catalysed by 3-hydroxyacyl-[acyl-carrier-protein] dehydratase: fabZ.
9) Enoylpimeloyl-[acp] methyl ester => Pimeloyl-[acyl-carrier protein] methyl ester. Enoylpimeloyl-[acp] methyl ester + NADPH + H+ <=> Pimeloyl-[acyl-carrier protein] methyl ester + NADP+ (R10122, EC 1.3.1.10). Catalysed by enoyl-[acyl-carrier protein] reductase I: fabI.
10) Pimeloyl-[acyl-carrier protein] methyl ester => Pimeloyl-[acyl-carrier protein]. Pimeloyl-[acyl-carrier protein] methyl ester + H2O <=> Pimeloyl-[acyl-carrier protein] + Methanol (R09725, EC 3.1.1.85). Catalysed by pimeloyl-[acyl-carrier protein] methyl ester esterase: bioH (QRD42_03555).

[Biotin biosynthesis, pimeloyl-ACP/CoA => biotin (module M00123, complete in this genome)]
1) Pimeloyl-[acyl-carrier protein] => 8-Amino-7-oxononanoate. Pimeloyl-[acyl-carrier protein] + L-Alanine <=> 8-Amino-7-oxononanoate + Acyl-carrier protein + CO2 (R10124, EC 2.3.1.47). Catalysed by 8-amino-7-oxononanoate synthase: bioF (QRD42_11455).
2) New starting compound: Pimeloyl-CoA => 8-Amino-7-oxononanoate. Pimeloyl-CoA + L-Alanine <=> 8-Amino-7-oxononanoate + CoA + CO2 (R03210, EC 2.3.1.47). Catalysed by 8-amino-7-oxononanoate synthase: bioF.
3) 8-Amino-7-oxononanoate => 7,8-Diaminononanoate. S-Adenosyl-L-methionine + 8-Amino-7-oxononanoate <=> S-Adenosyl-4-methylthio-2-oxobutanoate + 7,8-Diaminononanoate (R03231, EC 2.6.1.62). Catalysed by adenosylmethionine---8-amino-7-oxononanoate aminotransferase: bioA (QRD42_11445).
4) 7,8-Diaminononanoate => Dethiobiotin. ATP + 7,8-Diaminononanoate + CO2 <=> ADP + Orthophosphate + Dethiobiotin (R03182, EC 6.3.3.3). Catalysed by dethiobiotin synthetase: bioD (QRD42_11465), bioD (QRD42_14080).
5) Dethiobiotin => Biotin. Dethiobiotin + Sulfur donor + 2 S-Adenosyl-L-methionine + 2 e- + 2 H+ <=> Biotin + 2 L-Methionine + 2 5'-Deoxyadenosine (R01078, EC 2.8.1.6). Catalysed by biotin synthase: bioB (QRD42_11450).

[Further reactions]
* 8-Amino-7-(carboxyamino)nonanoate => Dethiobiotin. 8-Amino-7-(carboxyamino)nonanoate + ATP <=> Dethiobiotin + ADP + Orthophosphate (R12934, EC 6.3.3.3). Catalysed by dethiobiotin synthetase: bioD.
* Biotin => Biotinyl-5'-AMP. ATP + Biotin <=> Diphosphate + Biotinyl-5'-AMP (R01074, EC 6.3.4.15). Catalysed by BirA family transcriptional regulator, biotin operon repressor / biotin---[acetyl-CoA-carboxylase] ligase: birA (QRD42_06105).
* Biotinyl-5'-AMP => Holo-[carboxylase]. Biotinyl-5'-AMP + Apo-[carboxylase] <=> AMP + Holo-[carboxylase] (R05145, EC 6.3.4.15). Catalysed by BirA family transcriptional regulator, biotin operon repressor / biotin---[acetyl-CoA-carboxylase] ligase: birA.
* Biotin sulfoxide => Biotin. Biotin sulfoxide + NADPH + H+ <=> Biotin + NADP+ + H2O (R10127, EC 1.-.-.-). Catalysed by biotin/methionine sulfoxide reductase: QRD42_05765.

[Modules complete in this genome]
* Biotin biosynthesis, pimeloyl-ACP/CoA => biotin (M00123)
* Pimeloyl-ACP biosynthesis, BioC-BioH pathway, malonyl-ACP => pimeloyl-ACP (M00572)
